Lipopolysaccharide biosynthesis in Escherichia coli ThroopD
Subsystem of AGORA2 Escherichia coli ThroopD, a genome-scale metabolic model of Escherichia coli ThroopD, version 2.01. It holds 30 reactions and 21 genes.

reaction | equation | compartment | EC | gene rule | PMID
KDOPSr: 3-deoxy-D-manno-octulosonic-acid 8-phosphate synthease, reversible | D-Arabinose 5-phosphate + H2O + Phosphoenolpyruvate <-> 3-Deoxy-D-manno-octulosonate 8-phosphate + phosphate | cytosol | 2.5.1.55 | ECTHROOPD_RS07180 | -
KDOPP: 3-deoxy-manno-octulosonate-8-phosphatase | H2O + 3-Deoxy-D-manno-octulosonate 8-phosphate -> 3-Deoxy-D-manno-2-octulosonate + phosphate | cytosol | 3.1.3.45 | ECTHROOPD_RS20465 | -
KDOCT2: 3-deoxy-manno-octulosonate cytidylyltransferase | CTP + 3-Deoxy-D-manno-2-octulosonate -> CMP-3-deoxy-D-manno-octulosonate + Diphosphate | cytosol | 2.7.7.38 | ECTHROOPD_RS05710 | -
CDOSKT: 3-deoxy-D-manno-octulosonic acid transferase | CMP-3-deoxy-D-manno-octulosonate + KDO-lipid IV(A) <-> CMP + H+ + KDO(2)-lipid IV(A) | cytosol | 2.4.99.13 | - | -
EDTXS1: Endotoxin Synthesis (lauroyl transferase) | Dodecanoyl-ACP (n-C12:0ACP) + KDO(2)-lipid IV(A) -> acyl carrier protein + KDO(2)-lipid IV(A) with laurate | cytosol | 2.3.1.- | ECTHROOPD_RS11175 or ECTHROOPD_RS06455 or ECTHROOPD_RS26400 or ECTHROOPD_RS14240 | -
EDTXS2: Endotoxin Synthesis (myristoyl transferase) | KDO(2)-lipid IV(A) with laurate + Myristoyl-ACP (n-C14:0ACP) -> acyl carrier protein + KDO(2)-lipid (A) | cytosol | 2.3.1.- | - | -
HEPT1: heptosyltransferase I (LPS core synthesis) | ADP-L-glycero-D-manno-heptose + KDO(2)-lipid (A) -> ADP + H+ + heptosyl-kdo2-lipidA | cytosol | 2.4.1.- | ECTHROOPD_RS22405 | -
HEPT2: heptosyltransferase II (LPS core synthesis) | ADP-L-glycero-D-manno-heptose + heptosyl-kdo2-lipidA -> ADP + H+ + heptosyl-heptosyl-kdo2-lipidA | cytosol | 2.4.1.- | ECTHROOPD_RS22400 | -
HEPK1: LPS heptose kinase I (LPS core synthesis) | ATP + heptosyl-heptosyl-kdo2-lipidA -> ADP + H+ + phospho-heptosyl-heptosyl-kdo2-lipidA | cytosol | 2.7.1.166 | ECTHROOPD_RS22440 | -
HEPT3: heptosyltransferase III (LPS core synthesis) | ADP-L-glycero-D-manno-heptose + phospho-heptosyl-heptosyl-kdo2-lipidA -> ADP + H+ + heptosyl-phospho-heptosyl-heptosyl-kdo2-lipidA | cytosol | 2.4.1.- | ECTHROOPD_RS22450 | -
HEPK2: LPS heptose kinase II (LPS core synthesis) | ATP + heptosyl-phospho-heptosyl-heptosyl-kdo2-lipidA -> ADP + H+ + phospho-heptosyl-phospho-heptosyl-heptosyl-kdo2-lipidA | cytosol | 2.7.1.167 | ECTHROOPD_RS22425 | -
MOAT3C: 3-deoxy-D-manno-octulosonic acid transferase III (LPS core biosynthesis) | CMP-3-deoxy-D-manno-octulosonate + phospho-heptosyl-phospho-heptosyl-heptosyl-kdo2-lipidA -> CMP + H+ + kdo-phospho-heptosyl-phospho-heptosyl-heptosyl-kdo2-lipidA | cytosol | 2.4.99.12 | - | -
RHAT1: rhamnosyltransferase I (LPS core biosynthesis) | dTDP-L-rhamnose + kdo-phospho-heptosyl-phospho-heptosyl-heptosyl-kdo2-lipidA -> dTDP + H+ + inner core oligosaccharide lipid A (E coli) | cytosol | 2.4.1.- | - | -
GLCTR1: glucosyltransferase I (LPS core synthesis) | inner core oligosaccharide lipid A (E coli) + UDPglucose -> glucosyl-inner core oligosaccharide lipid A + H+ + UDP | cytosol | 2.4.1.- | ECTHROOPD_RS22445 | -
GALT1: galactosyltransferase I (LPS core synthesis) | glucosyl-inner core oligosaccharide lipid A + UDPglucose -> galactosyl-glucosyl-inner core oligosaccharide lipid A + H+ + UDP | cytosol | 2.4.1.- | - | -
GLCTR2: glucosyltransferase II (LPS core synthesis) | galactosyl-glucosyl-inner core oligosaccharide lipid A + UDPglucose -> glucosyl-galactosyl-glucosyl-inner core oligosaccharide lipid A + H+ + UDP | cytosol | 2.4.1.- | - | -
GLCTR3: glucosyltransferase III (LPS core synthesis) | glucosyl-galactosyl-glucosyl-inner core oligosaccharide lipid A + UDPglucose -> glucosyl-glucosyl-galactosyl-glucosyl-inner core oligosaccharide lipid A + H+ + UDP | cytosol | 2.4.1.- | ECTHROOPD_RS22420 | -
HEPT4: heptosyltransferase IV (LPS core synthesis) | ADP-L-glycero-D-manno-heptose + glucosyl-glucosyl-galactosyl-glucosyl-inner core oligosaccharide lipid A -> ADP + core oligosaccharide lipid A + H+ | cytosol | 2.4.1.56 | - | -
MOAT: 3-deoxy-D-manno-octulosonic acid transferase | CMP-3-deoxy-D-manno-octulosonate + 2,3,23-Tetrakis(beta-hydroxymyristoyl)-D-glucosaminyl-1,6-beta-D-glucosamine 1,4-bisphosphate -> CMP + H+ + KDO-lipid IV(A) | cytosol | 2.4.99.12 | - | -
S7PIr: sedoheptulose 7-phosphate isomerase (reversible) | Sedoheptulose 7-phosphate <-> D-Glycero-D-manno-heptose 7-phosphate | cytosol | 5.3.1.- | - | -
GMHEPK: D-glycero-D-manno-heptose 7-phosphate kinase | ATP + D-Glycero-D-manno-heptose 7-phosphate -> ADP + D-Glycero-D-manno-heptose 1,7-bisphosphate + H+ | cytosol | 2.7.1.167, 2.7.7.70 | - | -
GMHEPPA: D-glycero-D-manno-heptose 1,7-bisphosphate phosphatase | D-Glycero-D-manno-heptose 1,7-bisphosphate + H2O -> D-Glycero-D-manno-heptose 1-phosphate + phosphate | cytosol | 3.1.3.82, 3.1.3.83 | ECTHROOPD_RS01595 | -
GMHEPAT: D-glycero-D-manno-hepose 1-phosphate adenyltransferase | ATP + D-Glycero-D-manno-heptose 1-phosphate + H+ -> ADP-D-glycero-D-manno-heptose + Diphosphate | cytosol | 2.7.1.167, 2.7.7.70 | - | -
AGMHE: ADP-D-glycero-D-manno-heptose epimerase | ADP-D-glycero-D-manno-heptose -> ADP-L-glycero-D-manno-heptose | cytosol | 5.1.3.20 | ECTHROOPD_RS22395 | -
TDPDRRr: dTDP-4-dehydrorhamnose reductase, reversible | dTDP-4-dehydro-6-deoxy-L-mannose(2-) + H+ + NADPH <-> dTDP-L-rhamnose + NADP+ | cytosol | 1.1.1.133 | - | -
UHGADA: UDP-3-O-acetylglucosamine deacetylase | H2O + UDP-3-O-(3-hydroxytetradecanoyl)-N-acetylglucosamine -> Acetate + UDP-3-O-(3-hydroxytetradecanoyl)-D-glucosamine | cytosol | 3.5.1.108 | ECTHROOPD_RS01060 | -
U23GAAT: UDP-3-O-(3-hydroxymyristoyl)glucosamine acyltransferase | (R)-3-Hydroxytetradecanoyl-[acyl-carrier protein] + UDP-3-O-(3-hydroxytetradecanoyl)-D-glucosamine -> acyl carrier protein + H+ + UDP-2,3-bis(3-hydroxytetradecanoyl)glucosamine | cytosol | 2.3.1.191 | ECTHROOPD_RS01480 | -
LPADSS: Lipid A disaccaride synthase | 2,3-Bis(3-hydroxytetradecanoyl)-beta-D-glucosaminyl 1-phosphate + UDP-2,3-bis(3-hydroxytetradecanoyl)glucosamine -> H+ + Lipid A Disaccharide + UDP | cytosol | 2.4.1.182 | ECTHROOPD_RS01495 | -
TDSK: Tetraacyldisaccharide 4kinase | ATP + Lipid A Disaccharide -> ADP + H+ + 2,3,23-Tetrakis(beta-hydroxymyristoyl)-D-glucosaminyl-1,6-beta-D-glucosamine 1,4-bisphosphate | cytosol | 2.7.1.130 | ECTHROOPD_RS05695 | -
USHD: UDP-sugar hydrolase | H2O + UDP-2,3-bis(3-hydroxytetradecanoyl)glucosamine -> 2 H+ + 2,3-Bis(3-hydroxytetradecanoyl)-beta-D-glucosaminyl 1-phosphate + UMP | cytosol | 3.6.1.45 | ECTHROOPD_RS03030 | -